Protein degradation in Homo sapiens
Subsystem of blankName (saracardoso/Metabolic_Models), a genome-scale metabolic model of Homo sapiens. It holds 35 reactions and 21 genes.

reaction | equation | compartment | EC | gene rule | PMID
MAR05258 | albumin + 608 ATP + 1216 H2O → 608 ADP + 63 alanine + 27 arginine + 17 asparagine + 36 aspartate + 35 cysteine + 62 glutamate + 20 glutamine + 13 glycine + 619 H+ + 16 histidine + 9 isoleucine + 64 leucine + 60 lysine + 7 methionine + 35 phenylalanine + 608 Pi + 24 proline + 28 serine + 29 threonine + 2 tryptophan + 19 tyrosine + 43 valine | cytosol | - | ALB | - Closed in the default model.
MAR05259 | albumin [lysosome] + 608 ATP [lysosome] + 1216 H2O [lysosome] → 608 ADP [lysosome] + 63 alanine [lysosome] + 27 arginine [lysosome] + 17 asparagine [lysosome] + 36 aspartate [lysosome] + 35 cysteine [lysosome] + 62 glutamate [lysosome] + 20 glutamine [lysosome] + 13 glycine [lysosome] + 619 H+ [cytosol] + 16 histidine [lysosome] + 9 isoleucine [lysosome] + 64 leucine [lysosome] + 60 lysine [lysosome] + 7 methionine [lysosome] + 35 phenylalanine [lysosome] + 608 Pi [lysosome] + 24 proline [lysosome] + 28 serine [lysosome] + 29 threonine [lysosome] + 2 tryptophan [lysosome] + 19 tyrosine [lysosome] + 43 valine [lysosome] | several | - | CTSA or CTSG or LGMN or CTSZ or CTSH or CTSC or CTSD or NAPSA or CTSL or CTSV or CTSK or CTSS or CTSB or TPP1 or CTSW or CTSF or CTSE or CTSO | - Closed in the default model.
MAR05260 | antichymotrypsin + 422 ATP + 844 H2O → 422 ADP + 34 alanine + 16 arginine + 19 asparagine + 25 aspartate + 3 cysteine + 29 glutamate + 17 glutamine + 16 glycine + 434 H+ + 9 histidine + 20 isoleucine + 59 leucine + 26 lysine + 14 methionine + 25 phenylalanine + 422 Pi + 16 proline + 30 serine + 29 threonine + 3 tryptophan + 9 tyrosine + 24 valine | cytosol | - | - | - Closed in the default model.
MAR05261 | antichymotrypsin + 422 ATP + 844 H2O → 422 ADP + 34 alanine + 16 arginine + 19 asparagine + 25 aspartate + 3 cysteine + 29 glutamate + 17 glutamine + 16 glycine + 434 H+ + 9 histidine + 20 isoleucine + 59 leucine + 26 lysine + 14 methionine + 25 phenylalanine + 422 Pi + 16 proline + 30 serine + 29 threonine + 3 tryptophan + 9 tyrosine + 24 valine | lysosome | - | CTSA or CTSG or LGMN or CTSZ or CTSH or CTSC or CTSD or NAPSA or CTSL or CTSV or CTSK or CTSS or CTSB or TPP1 or CTSW or CTSF or CTSE or CTSO | - Closed in the default model.
MAR05262 | antitrypsin + 417 ATP + 834 H2O → 417 ADP + 26 alanine + 7 arginine + 19 asparagine + 24 aspartate + 3 cysteine + 32 glutamate + 18 glutamine + 24 glycine + 432 H+ + 13 histidine + 20 isoleucine + 51 leucine + 34 lysine + 10 methionine + 27 phenylalanine + 417 Pi + 19 proline + 25 serine + 30 threonine + 3 tryptophan + 6 tyrosine + 27 valine | cytosol | - | - | - Closed in the default model.
MAR05263 | antitrypsin + 417 ATP + 834 H2O → 417 ADP + 26 alanine + 7 arginine + 19 asparagine + 24 aspartate + 3 cysteine + 32 glutamate + 18 glutamine + 24 glycine + 432 H+ + 13 histidine + 20 isoleucine + 51 leucine + 34 lysine + 10 methionine + 27 phenylalanine + 417 Pi + 19 proline + 25 serine + 30 threonine + 3 tryptophan + 6 tyrosine + 27 valine | lysosome | - | CTSA or CTSG or LGMN or CTSZ or CTSH or CTSC or CTSD or NAPSA or CTSL or CTSV or CTSK or CTSS or CTSB or TPP1 or CTSW or CTSF or CTSE or CTSO | - Closed in the default model.
MAR05264 | apoB100 + 4560 ATP + 9120 H2O → 4560 ADP + 275 alanine + 150 arginine + 247 asparagine + 233 aspartate + 25 cysteine + 298 glutamate + 230 glutamine + 207 glycine + 4584 H+ + 115 histidine + 285 isoleucine + 533 leucine + 357 lysine + 79 methionine + 224 phenylalanine + 4560 Pi + 171 proline + 392 serine + 300 threonine + 37 tryptophan + 151 tyrosine + 252 valine | cytosol | - | - | - Closed in the default model.
MAR05265 | apoB100 + 4560 ATP + 9120 H2O → 4560 ADP + 275 alanine + 150 arginine + 247 asparagine + 233 aspartate + 25 cysteine + 298 glutamate + 230 glutamine + 207 glycine + 4584 H+ + 115 histidine + 285 isoleucine + 533 leucine + 357 lysine + 79 methionine + 224 phenylalanine + 4560 Pi + 171 proline + 392 serine + 300 threonine + 37 tryptophan + 151 tyrosine + 252 valine | lysosome | - | CTSA or CTSG or LGMN or CTSZ or CTSH or CTSC or CTSD or NAPSA or CTSL or CTSV or CTSK or CTSS or CTSB or TPP1 or CTSW or CTSF or CTSE or CTSO | -
MAR05266 | apo-[ACP] + 123 ATP + 246 H2O → 123 ADP + 11 alanine + 9 arginine + asparagine + 8 aspartate + 2 cysteine + 5 glutamate + 7 glutamine + 6 glycine + 123 H+ + histidine + 4 isoleucine + 20 leucine + 4 lysine + 5 methionine + 3 phenylalanine + 123 Pi + 9 proline + 8 serine + 6 threonine + 4 tyrosine + 11 valine | cytosol | - | - | - Closed in the default model.
MAR05267 | 86 ATP + 172 H2O + mitoApo-[ACP] → 86 ADP + 3 alanine + arginine + asparagine + 13 aspartate + cysteine + 9 glutamate + 3 glutamine + 3 glycine + 100 H+ + histidine + 8 isoleucine + 10 leucine + 7 lysine + 5 methionine + 3 phenylalanine + 86 Pi + 5 proline + 3 serine + threonine + 4 tyrosine + 6 valine | mitochondria | - | - | - Closed in the default model.
MAR05268 | apoC1 + 82 ATP + 164 H2O → 82 ADP + 5 alanine + 4 arginine + asparagine + 4 aspartate + 8 glutamate + 3 glutamine + 3 glycine + 81 H+ + 4 isoleucine + 12 leucine + 9 lysine + 2 methionine + 4 phenylalanine + 82 Pi + 4 proline + 9 serine + 3 threonine + tryptophan + 7 valine | cytosol | - | - | - Closed in the default model.
MAR05269 | apoC2 + 100 ATP + 200 H2O → 100 ADP + 7 alanine + 2 arginine + asparagine + 4 aspartate + 8 glutamate + 8 glutamine + 5 glycine + 104 H+ + isoleucine + 15 leucine + 6 lysine + 3 methionine + 4 phenylalanine + 100 Pi + 5 proline + 9 serine + 10 threonine + tryptophan + 5 tyrosine + 7 valine | cytosol | - | - | - Closed in the default model.
MAR05270 | apoC3 + 98 ATP + 196 H2O → 98 ADP + 15 alanine + 4 arginine + 7 aspartate + 5 glutamate + 6 glutamine + 3 glycine + 100 H+ + histidine + 11 leucine + 6 lysine + 3 methionine + 4 phenylalanine + 98 Pi + 3 proline + 12 serine + 5 threonine + 3 tryptophan + 2 tyrosine + 9 valine | cytosol | - | - | - Closed in the default model.
MAR05271 | 2673 ATP + fibrinogen + 5346 H2O → 2673 ADP + 134 alanine + 134 arginine + 138 asparagine + 176 aspartate + 48 cysteine + 186 glutamate + 110 glutamine + 262 glycine + 2747 H+ + 62 histidine + 104 isoleucine + 166 leucine + 154 lysine + 48 methionine + 98 phenylalanine + 2673 Pi + 114 proline + 278 serine + 182 threonine + 60 tryptophan + 98 tyrosine + 122 valine | cytosol | - | - | - Closed in the default model.
MAR05272 | 2673 ATP + fibrinogen + 5346 H2O → 2673 ADP + 134 alanine + 134 arginine + 138 asparagine + 176 aspartate + 48 cysteine + 186 glutamate + 110 glutamine + 262 glycine + 2747 H+ + 62 histidine + 104 isoleucine + 166 leucine + 154 lysine + 48 methionine + 98 phenylalanine + 2673 Pi + 114 proline + 278 serine + 182 threonine + 60 tryptophan + 98 tyrosine + 122 valine | lysosome | - | CTSA or CTSG or LGMN or CTSZ or CTSH or CTSC or CTSD or NAPSA or CTSL or CTSV or CTSK or CTSS or CTSB or TPP1 or CTSW or CTSF or CTSE or CTSO | - Closed in the default model.
MAR05273 | 405 ATP + 810 H2O + haptoglobin → 405 ADP + 30 alanine + 9 arginine + 21 asparagine + 25 aspartate + 12 cysteine + 25 glutamate + 17 glutamine + 31 glycine + 411 H+ + 13 histidine + 18 isoleucine + 31 leucine + 35 lysine + 5 methionine + 8 phenylalanine + 405 Pi + 21 proline + 18 serine + 22 threonine + 8 tryptophan + 21 tyrosine + 36 valine | cytosol | - | - | - Closed in the default model.
MAR05274 | 405 ATP + 810 H2O + haptoglobin → 405 ADP + 30 alanine + 9 arginine + 21 asparagine + 25 aspartate + 12 cysteine + 25 glutamate + 17 glutamine + 31 glycine + 411 H+ + 13 histidine + 18 isoleucine + 31 leucine + 35 lysine + 5 methionine + 8 phenylalanine + 405 Pi + 21 proline + 18 serine + 22 threonine + 8 tryptophan + 21 tyrosine + 36 valine | lysosome | - | CTSA or CTSG or LGMN or CTSZ or CTSH or CTSC or CTSD or NAPSA or CTSL or CTSV or CTSK or CTSS or CTSB or TPP1 or CTSW or CTSF or CTSE or CTSO | - Closed in the default model.
MAR05275 | 809 ATP + 1618 H2O + plasminogen → 809 ADP + 37 alanine + 42 arginine + 40 asparagine + 36 aspartate + 48 cysteine + 56 glutamate + 31 glutamine + 62 glycine + 810 H+ + 24 histidine + 22 isoleucine + 48 leucine + 49 lysine + 11 methionine + 21 phenylalanine + 809 Pi + 69 proline + 56 serine + 61 threonine + 19 tryptophan + 30 tyrosine + 48 valine | cytosol | - | - | - Closed in the default model.
MAR05276 | 809 ATP + 1618 H2O + plasminogen → 809 ADP + 37 alanine + 42 arginine + 40 asparagine + 36 aspartate + 48 cysteine + 56 glutamate + 31 glutamine + 62 glycine + 810 H+ + 24 histidine + 22 isoleucine + 48 leucine + 49 lysine + 11 methionine + 21 phenylalanine + 809 Pi + 69 proline + 56 serine + 61 threonine + 19 tryptophan + 30 tyrosine + 48 valine | lysosome | - | CTSA or CTSG or LGMN or CTSZ or CTSH or CTSC or CTSD or NAPSA or CTSL or CTSV or CTSK or CTSS or CTSB or TPP1 or CTSW or CTSF or CTSE or CTSO | - Closed in the default model.
MAR05277 | 621 ATP + 1242 H2O + prothrombin → 621 ADP + 42 alanine + 44 arginine + 25 asparagine + 35 aspartate + 26 cysteine + 51 glutamate + 26 glutamine + 49 glycine + 634 H+ + 13 histidine + 22 isoleucine + 51 leucine + 29 lysine + 9 methionine + 21 phenylalanine + 621 Pi + 33 proline + 38 serine + 36 threonine + 14 tryptophan + 21 tyrosine + 37 valine | cytosol | - | - | - Closed in the default model.
MAR05278 | 621 ATP + 1242 H2O + prothrombin → 621 ADP + 42 alanine + 44 arginine + 25 asparagine + 35 aspartate + 26 cysteine + 51 glutamate + 26 glutamine + 49 glycine + 634 H+ + 13 histidine + 22 isoleucine + 51 leucine + 29 lysine + 9 methionine + 21 phenylalanine + 621 Pi + 33 proline + 38 serine + 36 threonine + 14 tryptophan + 21 tyrosine + 37 valine | lysosome | - | CTSA or CTSG or LGMN or CTSZ or CTSH or CTSC or CTSD or NAPSA or CTSL or CTSV or CTSK or CTSS or CTSB or TPP1 or CTSW or CTSF or CTSE or CTSO | - Closed in the default model.
MAR05279 | MAM00186c + 697 ATP + 1394 H2O → 697 ADP + 61 alanine + 27 arginine + 34 asparagine + 45 aspartate + 40 cysteine + 42 glutamate + 17 glutamine + 52 glycine + 699 H+ + 19 histidine + 15 isoleucine + 65 leucine + 58 lysine + 10 methionine + 28 phenylalanine + 697 Pi + 32 proline + 41 serine + 30 threonine + 8 tryptophan + 26 tyrosine + 48 valine | cytosol | - | - | - Closed in the default model.
MAR05280 | MAM00186l + 697 ATP + 1394 H2O → 697 ADP + 61 alanine + 27 arginine + 34 asparagine + 45 aspartate + 40 cysteine + 42 glutamate + 17 glutamine + 52 glycine + 699 H+ + 19 histidine + 15 isoleucine + 65 leucine + 58 lysine + 10 methionine + 28 phenylalanine + 697 Pi + 32 proline + 41 serine + 30 threonine + 8 tryptophan + 26 tyrosine + 48 valine | lysosome | - | CTSA or CTSG or LGMN or CTSZ or CTSH or CTSC or CTSD or NAPSA or CTSL or CTSV or CTSK or CTSS or CTSB or TPP1 or CTSW or CTSF or CTSE or CTSO | - Closed in the default model.
MAR05281 | apoE + 316 ATP + 632 H2O → 316 ADP + 39 alanine + 34 arginine + asparagine + 11 aspartate + 2 cysteine + 40 glutamate + 32 glutamine + 18 glycine + 320 H+ + 2 histidine + 2 isoleucine + 41 leucine + 13 lysine + 8 methionine + 4 phenylalanine + 316 Pi + 8 proline + 14 serine + 12 threonine + 8 tryptophan + 4 tyrosine + 24 valine | cytosol | - | - | - Closed in the default model.
MAR05282 | apoE + 316 ATP + 632 H2O → 316 ADP + 39 alanine + 34 arginine + asparagine + 11 aspartate + 2 cysteine + 40 glutamate + 32 glutamine + 18 glycine + 320 H+ + 2 histidine + 2 isoleucine + 41 leucine + 13 lysine + 8 methionine + 4 phenylalanine + 316 Pi + 8 proline + 14 serine + 12 threonine + 8 tryptophan + 4 tyrosine + 24 valine | lysosome | - | CTSA or CTSG or LGMN or CTSZ or CTSH or CTSC or CTSD or NAPSA or CTSL or CTSV or CTSK or CTSS or CTSB or TPP1 or CTSW or CTSF or CTSE or CTSO | -
MAR05283 | apoA1 + 266 ATP + 532 H2O → 266 ADP + 23 alanine + 17 arginine + 5 asparagine + 16 aspartate + 30 glutamate + 19 glutamine + 11 glycine + 273 H+ + 6 histidine + 41 leucine + 22 lysine + 4 methionine + 8 phenylalanine + 266 Pi + 10 proline + 16 serine + 12 threonine + 5 tryptophan + 7 tyrosine + 15 valine | cytosol | - | - | - Closed in the default model.
MAR05284 | apoA1 + 266 ATP + 532 H2O → 266 ADP + 23 alanine + 17 arginine + 5 asparagine + 16 aspartate + 30 glutamate + 19 glutamine + 11 glycine + 273 H+ + 6 histidine + 41 leucine + 22 lysine + 4 methionine + 8 phenylalanine + 266 Pi + 10 proline + 16 serine + 12 threonine + 5 tryptophan + 7 tyrosine + 15 valine | lysosome | - | CTSA or CTSG or LGMN or CTSZ or CTSH or CTSC or CTSD or NAPSA or CTSL or CTSV or CTSK or CTSS or CTSB or TPP1 or CTSW or CTSF or CTSE or CTSO | - Closed in the default model.
MAR05285 | 284 ATP + 568 H2O + STAR → 284 ADP + 21 alanine + 20 arginine + 11 asparagine + 10 aspartate + 5 cysteine + 22 glutamate + 17 glutamine + 21 glycine + 277 H+ + 6 histidine + 10 isoleucine + 31 leucine + 19 lysine + 12 methionine + 6 phenylalanine + 284 Pi + 12 proline + 20 serine + 12 threonine + 5 tryptophan + 4 tyrosine + 21 valine | lysosome | - | CTSA or CTSG or LGMN or CTSZ or CTSH or CTSC or CTSD or NAPSA or CTSL or CTSV or CTSK or CTSS or CTSB or TPP1 or CTSW or CTSF or CTSE or CTSO | - Closed in the default model.
MAR05286 | 192 ATP + GM2A + 384 H2O → 192 ADP + 10 alanine + 4 arginine + 3 asparagine + 9 aspartate + 8 cysteine + 11 glutamate + 4 glutamine + 13 glycine + 197 H+ + 3 histidine + 12 isoleucine + 28 leucine + 11 lysine + 4 methionine + 5 phenylalanine + 192 Pi + 19 proline + 20 serine + 10 threonine + 3 tryptophan + 4 tyrosine + 12 valine | lysosome | - | CTSA or CTSG or LGMN or CTSZ or CTSH or CTSC or CTSD or NAPSA or CTSL or CTSV or CTSK or CTSS or CTSB or TPP1 or CTSW or CTSF or CTSE or CTSO | - Closed in the default model.
MAR05287 | apocytochrome-C + 324 ATP + 648 H2O → 324 ADP + 38 alanine + 23 arginine + 5 asparagine + 14 aspartate + 6 cysteine + 15 glutamate + 7 glutamine + 28 glycine + 316 H+ + 10 histidine + 6 isoleucine + 37 leucine + 14 lysine + 14 methionine + 10 phenylalanine + 324 Pi + 26 proline + 25 serine + 10 threonine + 3 tryptophan + 14 tyrosine + 20 valine | lysosome | - | CTSA or CTSG or LGMN or CTSZ or CTSH or CTSC or CTSD or NAPSA or CTSL or CTSV or CTSK or CTSS or CTSB or TPP1 or CTSW or CTSF or CTSE or CTSO | - Closed in the default model.
MAR05288 | 349 ATP + glycogenin + 698 H2O → 349 ADP + 22 alanine + 12 arginine + 12 asparagine + 26 aspartate + 6 cysteine + 15 glutamate + 14 glutamine + 18 glycine + 360 H+ + 9 histidine + 12 isoleucine + 39 leucine + 18 lysine + 8 methionine + 20 phenylalanine + 349 Pi + 15 proline + 31 serine + 25 threonine + 7 tryptophan + 13 tyrosine + 28 valine | cytosol | 4.2.1.134 | HACD1 or HACD2 | 10395894, 10721716, 15489334, 8602861, 8661012
MAR05290 | apoB48 + 4562 ATP + 9124 H2O → 4562 ADP + 276 alanine + 150 arginine + 245 asparagine + 234 aspartate + 24 cysteine + 297 glutamate + 231 glutamine + 207 glycine + 4587 H+ + 114 histidine + 287 isoleucine + 536 leucine + 356 lysine + 79 methionine + 224 phenylalanine + 4562 Pi + 171 proline + 393 serine + 299 threonine + 37 tryptophan + 153 tyrosine + 250 valine | lysosome | - | CTSA or CTSG or LGMN or CTSZ or CTSH or CTSC or CTSD or NAPSA or CTSL or CTSV or CTSK or CTSS or CTSB or TPP1 or CTSW or CTSF or CTSE or CTSO | -
MAR05291 | 474 ATP + 948 H2O + LPL → 474 ADP + 34 alanine + 22 arginine + 20 asparagine + 22 aspartate + 10 cysteine + 31 glutamate + 13 glutamine + 32 glycine + 470 H+ + 16 histidine + 25 isoleucine + 38 leucine + 35 lysine + 7 methionine + 21 phenylalanine + 474 Pi + 20 proline + 43 serine + 25 threonine + 9 tryptophan + 17 tyrosine + 35 valine | lysosome | - | - | - Closed in the default model.
MAR09817 | 104 ATP + 208 H2O + thioredoxin → 104 ADP + 8 alanine + 3 asparagine + 7 aspartate + 5 cysteine + 10 glutamate + 5 glutamine + 5 glycine + 109 H+ + histidine + 4 isoleucine + 6 leucine + 12 lysine + 3 methionine + 9 phenylalanine + 104 Pi + 3 proline + 7 serine + 4 threonine + tryptophan + tyrosine + 11 valine | cytosol | - | - | - Closed in the default model.
MAR09818 | 165 ATP + 330 H2O + mitothioredoxin → 165 ADP + 11 alanine + 9 arginine + 4 asparagine + 12 aspartate + 3 cysteine + 6 glutamate + 10 glutamine + 10 glycine + 163 H+ + 3 histidine + 9 isoleucine + 15 leucine + 11 lysine + 4 methionine + 6 phenylalanine + 165 Pi + 12 proline + 8 serine + 12 threonine + 2 tryptophan + 2 tyrosine + 17 valine | cytosol | - | - | - Closed in the default model.

Genes: ALB, CTSA, CTSG, LGMN, CTSZ, CTSH, CTSC, CTSD, NAPSA, CTSL, CTSV, CTSK, CTSS, CTSB, TPP1, CTSW, CTSF, CTSE, CTSO, HACD1, HACD2